One subsystem of KBase model GCF_001547995.1, a genome-scale metabolic model of Asaia bogorensis NBRC 16594: 3 reactions and 2 genes.
The model file names no subsystems; reactions are grouped by the subsystem or pathway that their identifiers have in BiGG, VMH, KEGG or MetaCyc, so a group may be only a fragment of its pathway.

1. D-Gluconate:NADP+ 5-oxidoreductase, EC 1.1.1.69
   NADP + GLCN ⇌ NADPH + H+ + 5-Dehydrogluconate  (cytosol)
   Genes: Asbog_RS10610

2. L-Idonate:NADP oxidoreductase, EC 1.1.1.128, 1.1.1.264
   NADP + L-Idonate ⇌ NADPH + H+ + 5-Dehydrogluconate  (cytosol)
   Genes: Asbog_RS10985

3. L-Idonate:NAD oxidoreductase, EC 1.1.1.264, 1.1.1.366
   NAD + L-Idonate ⇌ NADH + H+ + 5-Dehydrogluconate  (cytosol)
   Genes: Asbog_RS10985

Subsystem: L-idonate degradation